# Phosphatidylethanolamine Biosynthesis PE(16:0/22:4(7Z,10Z,13Z,16Z)) (SMP0071389, PW072405)

Organism: Mus musculus
Category: Metabolite Pathway / Metabolic
Propagated by homology from PW016038

## Description
Phosphatidylethanolamines (PE) are a class of phospholipids that incorporate a phosphoric acid headgroup into a diacylglycerol backbone. They are the second most abundant phospholipid in eukaryotic cell membranes, and contrary to phosphatidylcholine, it is concentrated with phosphatidylserine in the cell membrane's inner leaflet. In the visualization, all enzymes that are dark green in colour are membrane-localized. The first pathway synthesizes phosphatidylethanolamine from ethanolamine via the Kennedy pathway. First, the cytosol-localized enzyme choline/ethanolamine kinase catalyzes the conversion of choline into phosphocholine. Second, choline-phosphate cytidylyltransferase, localized to the endoplasmic reticulum membrane, catalyzes the conversion of phosphocholine to CDP-choline. Last, choline/ethanolaminephosphotransferase catalyzes phosphatidylcholine biosynthesis from CDP-choline. It requires either magnesium or manganese ions as cofactors. Phosphatidylethanolamine is also synthesized from phosphatidylserine at the mitochondrial inner membrane by phosphatidylserine decarboxylase. Phosphatidylserine, itself, is synthesized using a base-exchange reaction with phosphatidylcholine. This reaction is catalyzed by phosphatidylserine synthase which is located in the endoplasmic reticulum membrane.

## Proteins
Phosphatidylserine synthase 1 (Ptdss1, Q99LH2); Ethanolamine-phosphate cytidylyltransferase (Pcyt2, Q922E4); Choline kinase alpha (Chka, O54804); Choline/ethanolaminephosphotransferase 1 (Cept1, Q8BGS7); Phosphatidylserine decarboxylase proenzyme, mitochondrial (Pisd, Q8BSF4)

## Metabolites
Adenosine diphosphate; Adenosine triphosphate; CDP-Ethanolamine; Carbon dioxide; Choline; Cytidine monophosphate; Cytidine triphosphate; DG(16:0/22:4(7Z,10Z,13Z,16Z)/0:0); Ethanolamine; Hydrogen Ion; L-Serine; O-Phosphoethanolamine; PC(16:0/22:4(7Z,10Z,13Z,16Z)); PE(16:0/22:4(7Z,10Z,13Z,16Z)); PS(16:0/22:4(7Z,10Z,13Z,16Z)); Pyrophosphate

## Reactions
1. PC(16:0/22:4(7Z,10Z,13Z,16Z)) + L-Serine => Choline + PS(16:0/22:4(7Z,10Z,13Z,16Z)); catalysed by Phosphatidylserine synthase 1 (Ptdss1); EC 2.7.8.-
2. Transport: PS(16:0/22:4(7Z,10Z,13Z,16Z)) [Endoplasmic Reticulum Membrane] => PS(16:0/22:4(7Z,10Z,13Z,16Z)) [Mitochondrial Inner Membrane]
3. PS(16:0/22:4(7Z,10Z,13Z,16Z)) => PE(16:0/22:4(7Z,10Z,13Z,16Z)) + Carbon dioxide; catalysed by Phosphatidylserine decarboxylase proenzyme, mitochondrial (Pisd)
4. Transport: PE(16:0/22:4(7Z,10Z,13Z,16Z)) [Endoplasmic Reticulum Membrane] => PE(16:0/22:4(7Z,10Z,13Z,16Z)) [Mitochondrial Inner Membrane]
5. Ethanolamine + Adenosine triphosphate => Adenosine diphosphate + Hydrogen Ion + O-Phosphoethanolamine; catalysed by Choline kinase alpha (Chka); EC 2.7.1.82
6. Cytidine triphosphate + O-Phosphoethanolamine => CDP-Ethanolamine + Pyrophosphate; catalysed by Ethanolamine-phosphate cytidylyltransferase (Pcyt2); EC 2.7.7.14
7. CDP-Ethanolamine + DG(16:0/22:4(7Z,10Z,13Z,16Z)/0:0) => Cytidine monophosphate + PE(16:0/22:4(7Z,10Z,13Z,16Z)); catalysed by Choline/ethanolaminephosphotransferase 1 (Cept1)

## Linked pathways
Phosphatidylcholine Biosynthesis via PC(16:0/22:4(7Z,10Z,13Z,16Z))

## References
PMID 19468303, PMID 15489334, PMID 15161093, PMID 21183079, PMID 10432300, PMID 16141072, PMID 6862014